One subsystem of all_models_refined (auz107/DS_Lab), a genome-scale metabolic model of Aspergillus niger: 5 reactions.

reaction | equation | compartment | EC | gene rule | PMID
Homogentisate monooxidase | Homogentisate + Oxygen -> CO2 + Gentisate aldehyde + H2O | several | - | - | -
270 | Gentisate aldehyde + H2O + Oxygen -> Gentisate + Hydrogen peroxide | several | - | - | -
gentisate 1,2-dioxygenase | Gentisate + Oxygen <-> 3-maleylpyruvate | several | - | - | -
maleylpyruvate isomerase | 3-maleylpyruvate <-> 3-fumarylpyruvate | several | - | - | -
acylpyruvate hydrolase | 3-fumarylpyruvate + H2O <-> Fumarate + Pyruvate | several | - | - | -

Subsystem: Gentisate pathway